# Tryptophan metabolism - Bifidobacterium breve JCM 7017
KEGG pathway bbrj00380
Organism: Bifidobacterium breve JCM 7017 (Prokaryotes > Bacteria > Actinomycetota > Bifidobacterium)
Genes are placed on KEGG's reference pathway by orthology. The organism may not use every step.
Class: Metabolism > Amino acid metabolism

Reactions:
* Indole-3-acetaldehyde => Indole-3-acetate. Indole-3-acetaldehyde + NAD+ + H2O <=> Indole-3-acetate + NADH + H+ (R02678, EC 1.2.1.3). Catalysed by aldehyde dehydrogenase (NAD+): B7017_0533.
* 2-Oxoadipate => Glutaryl-CoA. 2-Oxoadipate + CoA + NAD+ <=> Glutaryl-CoA + CO2 + NADH + H+ (R01933, EC 1.2.1.-). Catalysed by dihydrolipoyl dehydrogenase: B7017_0634.
* 5-Hydroxyindoleacetaldehyde => 5-Hydroxyindoleacetate. 5-Hydroxyindoleacetaldehyde + NAD+ + H2O <=> 5-Hydroxyindoleacetate + H+ + NADH (R04903, EC 1.2.1.3). Catalysed by aldehyde dehydrogenase (NAD+): B7017_0533.
